One subsystem of Path2Models BMID000000140513, a genome-scale metabolic model of Sus scrofa: 1 reaction and 1 gene.
The model assigns no subsystems; reactions are grouped by the KEGG pathway of their KEGG reaction, so a group may be only a fragment of its pathway. Arrows are two-way because the pipeline did not curate directions.

reaction | equation | compartment | EC | gene rule | PMID
farnesyl-diphosphate:farnesyl-diphosphate farnesyltransferase | 2 Farnesyl diphosphate ⇌ diphosphate(3-) + presqualene diphosphate | intracellular | 2.5.1.-, 2.5.1.103, 2.5.1.21, 2.5.1.96 | FDFT1 | -

Subsystem: Carotenoid biosynthesis